One subsystem of 657318.4 (emmamglass/PATHGENN), a genome-scale metabolic model of Agathobacter rectalis DSM 17629: 4 reactions and 4 genes.
The model file names no subsystems; reactions are grouped by the subsystem or pathway that their identifiers have in BiGG, VMH, KEGG or MetaCyc, so a group may be only a fragment of its pathway.
Gene identifiers with a prefix, such as ert:EUR_01020, appear to be sequence matches in KEGG and can belong to other species.

- ATP + L-Alanine + UDP-MurNAc -> UDP-N-acetylmuramoyl-L-alanine + ADP + Phosphate + H+ in the cytosol. UDP-N-acetylmuramate:L-alanine ligase (ADP-forming) (EC 6.3.2.8), encoded by ert:EUR_01020.
- UDP-N-acetylmuramoyl-L-alanine + ATP + D-Glutamate -> UDP-N-acetylmuramoyl-L-alanyl-D-glutamate + ADP + Phosphate + H+ in the cytosol. UDP-N-acetylmuramoyl-L-alanine:D-glutamate ligase(ADP-forming) (EC 6.3.2.9), encoded by ert:EUR_18210.
- D-Glutamine + H2O -> D-Glutamate + NH3 in the cytosol. D-Glutamine amidohydrolase (EC 3.5.1.2, 3.5.1.35, 3.5.1.38), encoded by hht:F506_08165.
- L-Glutamate <-> D-Glutamate in the cytosol. Glutamate Racemase (EC 5.1.1.3), encoded by ert:EUR_03060.

Genes: ert:EUR_01020, hht:F506_08165, ert:EUR_03060, ert:EUR_18210

Subsystem: D-Glutamine and D-glutamate metabolism